L-isoleucine biosynthesis V in an organism or community that the file does not name
Subsystem of MAGs_co_1366 (ParkinsonLab/ChickenGIT_modeling), a genome-scale metabolic model of an organism or community that the file does not name. It holds 3 reactions.

reaction | equation | compartment | EC | gene rule | PMID
Acetate:CoA ligase (AMP-forming) | ATP + CoA + Acetate => PPi + H+ + AMP + Acetyl-CoA | cytosol | 6.2.1.1 | - | -
ATP:acetate adenylyltransferase | ATP + Acetate => PPi + Acetyl adenylate | cytosol | 6.2.1.1 | - | -
acetyl adenylate:CoA acetyltransferase | CoA + Acetyl adenylate => H+ + AMP + Acetyl-CoA | cytosol | 6.2.1.1 | - | -